One subsystem of Path2Models BMID000000140763, a genome-scale metabolic model of Salinispora arenicola (strain CNS-205): 4 reactions and 14 genes.
The model assigns no subsystems; reactions are grouped by the KEGG pathway of their KEGG reaction, so a group may be only a fragment of its pathway. Arrows are two-way because the pipeline did not curate directions.

1. toluene,NADH:oxygen oxidoreductase (1,2-hydroxylating), EC 1.14.12.11
   H(+) + NADH(2-) + dioxygen + toluene <=> toluene-cis-1,2-dihydrodiol + NAD(+)  (intracellular)
   Genes: Sare_1258 or Sare_3308

2. dienelactone hydrolase, EC 3.1.1.45
   H2O + 3-Chloro-2-methyldienelactone <=> H(+) + 3-chloro-2-methyl-maleylacetate  (intracellular)
   Genes: Sare_0841

3. dienelactone hydrolase, EC 3.1.1.-, 3.1.1.45
   H2O + 2-chloro-5-methyl-dienelactone <=> H(+) + 2-chloro-5-methyl-maleylacetate  (intracellular)
   Genes: Sare_0841

4. R05599, EC 4.2.1.-
   H2O + (E)-2-benzylidenesuccinyl-CoA(5-) <=> 2-carboxymethyl-3-hydroxyphenylpropionyl-CoA  (intracellular)
   Genes: MetaCyc_GH66_177_MONOMER or MetaCyc_GH66_290_MONOMER or MetaCyc_GH66_665_MONOMER or MetaCyc_GH66_728_MONOMER or MetaCyc_GH66_1119_MONOMER or MetaCyc_GH66_2836_MONOMER or MetaCyc_GH66_2848_MONOMER or MetaCyc_GH66_2870_MONOMER or MetaCyc_GH66_3335_MONOMER or MetaCyc_GH66_3880_MONOMER or MetaCyc_GH66_5021_MONOMER

Subsystem: Toluene degradation